2-Oxocarboxylic acid metabolism - Notechis scutatus (mainland tiger snake)
KEGG pathway nss01210
Organism: Notechis scutatus (mainland tiger snake) (Eukaryotes > Animals > Reptiles > Squamata)
Projected from a reference pathway through KEGG orthologs, so not all of it need apply to this organism.
Class: Pathway map

Citrate cycle, first carbon oxidation, oxaloacetate => 2-oxoglutarate (module M00010, complete in this genome)
1) Oxaloacetate + Acetyl-CoA => Citrate. Citrate + CoA <=> Acetyl-CoA + H2O + Oxaloacetate (R00351, EC 2.3.3.1). Catalysed by citrate synthase: CS (113420195).
2) Citrate => Isocitrate. Citrate <=> cis-Aconitate + H2O (R01325, EC 4.2.1.3). Catalysed by aconitate hydratase: ACO1 (113415056), ACO2 (113432685). Then: Isocitrate <=> cis-Aconitate + H2O (R01900, EC 4.2.1.3). Catalysed by aconitate hydratase: ACO1, ACO2. Alternatively: Citrate <=> Isocitrate (R01324, EC 4.2.1.3). Catalysed by aconitate hydratase: ACO1, ACO2.
3) Isocitrate => 2-Oxoglutarate. Isocitrate + NADP+ <=> Oxalosuccinate + NADPH + H+ (R01899, EC 1.1.1.42). Catalysed by isocitrate dehydrogenase: IDH1 (113415671), IDH2 (113423332). Then: Oxalosuccinate <=> 2-Oxoglutarate + CO2 (R00268, EC 1.1.1.42). Catalysed by isocitrate dehydrogenase: IDH1, IDH2. Alternatively: Isocitrate + NADP+ <=> 2-Oxoglutarate + CO2 + NADPH + H+ (R00267, EC 1.1.1.42). Catalysed by isocitrate dehydrogenase: IDH1, IDH2. Alternatively: Isocitrate + NAD+ <=> 2-Oxoglutarate + CO2 + NADH + H+ (R00709, EC 1.1.1.41). Catalysed by isocitrate dehydrogenase (NAD+): IDH3G (113417723), IDH3A (113423647), IDH3B (113431745).

Further reactions
* 3-Methyl-2-oxobutanoic acid <=> L-Valine. L-Valine + 2-Oxoglutarate <=> 3-Methyl-2-oxobutanoic acid + L-Glutamate (R01214, EC 2.6.1.42). Catalysed by branched-chain amino acid aminotransferase: BCAT2 (113418535), BCAT1 (113419043).
* (S)-3-Methyl-2-oxopentanoic acid <=> L-Isoleucine. L-Isoleucine + 2-Oxoglutarate <=> (S)-3-Methyl-2-oxopentanoic acid + L-Glutamate (R02199, EC 2.6.1.42). Catalysed by branched-chain amino acid aminotransferase: BCAT2, BCAT1.
* N-Acetylornithine => L-Ornithine. N-Acetylornithine + H2O <=> Acetate + L-Ornithine (R00669, EC 3.5.1.14). Catalysed by aminoacylase: ACY1 (113415727).
* 2-Oxoglutarate <=> L-Glutamate. L-Alanine + 2-Oxoglutarate <=> Pyruvate + L-Glutamate (R00258, EC 2.6.1.2). Catalysed by alanine transaminase: GPT2 (113417485).
* Links 2-Oxoglutarate + L-Phenylalanine and L-Glutamate + Phenylpyruvate. L-Phenylalanine + 2-Oxoglutarate <=> Phenylpyruvate + L-Glutamate (R00694, EC 2.6.1.1). Catalysed by aspartate aminotransferase, cytoplasmic: GOT1 (113412851), GOT1L1 (113414401); aspartate aminotransferase, mitochondrial: GOT2 (113426613).
* Links 2-Oxoglutarate + L-Tyrosine and L-Glutamate + 3-(4-Hydroxyphenyl)pyruvate. L-Tyrosine + 2-Oxoglutarate <=> 3-(4-Hydroxyphenyl)pyruvate + L-Glutamate (R00734, EC 2.6.1.1). Catalysed by aspartate aminotransferase, cytoplasmic: GOT1, GOT1L1; aspartate aminotransferase, mitochondrial: GOT2.
* 2-Oxoglutarate => Succinyl-CoA. 2-Oxoglutarate + CoA + NAD+ <=> Succinyl-CoA + CO2 + NADH + H+ (R08549, EC 1.2.1.105). Catalysed by 2-oxoglutarate dehydrogenase E1 component: OGDH (113414463), OGDHL (113415378); dihydrolipoyl dehydrogenase: DLD (113418354); 2-oxoglutarate dehydrogenase E2 component (dihydrolipoamide succinyltransferase): DLST (113410040).
* 2-Oxoadipate => Glutaryl-CoA. 2-Oxoadipate + CoA + NAD+ <=> Glutaryl-CoA + CO2 + NADH + H+ (R01933, EC 1.2.1.-). Catalysed by dihydrolipoyl dehydrogenase: DLD; 2-oxoglutarate dehydrogenase E2 component (dihydrolipoamide succinyltransferase): DLST; 2-oxoadipate dehydrogenase E1 component: DHTKD1 (113412187).
* 2-Oxoadipate <=> L-2-Aminoadipate. L-2-Aminoadipate + 2-Oxoglutarate <=> 2-Oxoadipate + L-Glutamate (R01939, EC 2.6.1.39). Catalysed by kynurenine/2-aminoadipate aminotransferase: AADAT (113419481).
* Pyruvate => Acetyl-CoA. Pyruvate + CoA + NAD+ <=> Acetyl-CoA + CO2 + NADH + H+ (R00209, EC 1.2.1.104). Catalysed by pyruvate dehydrogenase E1 component subunit alpha: PDHA1 (113416840); pyruvate dehydrogenase E1 component subunit beta: PDHB (113429678); dihydrolipoyl dehydrogenase: DLD; pyruvate dehydrogenase E2 component (dihydrolipoyllysine-residue acetyltransferase): DLAT (113420839).
* 3-Methyl-2-oxobutanoic acid => 2-Methylpropanoyl-CoA. 3-Methyl-2-oxobutanoic acid + CoA + NAD+ <=> 2-Methylpropanoyl-CoA + CO2 + NADH + H+ (R01210, EC 1.2.1.25). Catalysed by 2-oxoisovalerate dehydrogenase E1 component subunit alpha: BCKDHA (113431357); 2-oxoisovalerate dehydrogenase E1 component subunit beta: BCKDHB (113410575); dihydrolipoyl dehydrogenase: DLD; 2-oxoisovalerate dehydrogenase E2 component (dihydrolipoyl transacylase): DBT (113414769).
* 2-Oxobutanoate <=> (S)-2-Aminobutanoate. (S)-2-Aminobutanoate + 2-Oxoglutarate <=> 2-Oxobutanoate + L-Glutamate (R10991, EC 2.6.1.42). Catalysed by branched-chain amino acid aminotransferase: BCAT2, BCAT1.
* 2-Oxobutanoate <=> (S)-2-Aminobutanoate. L-Alanine + 2-Oxobutanoate <=> Pyruvate + (S)-2-Aminobutanoate (R10992, EC 2.6.1.44). Catalysed by alanine-glyoxylate transaminase / (R)-3-amino-2-methylpropionate-pyruvate transaminase: AGXT2 (113411375).
* (S)-3-Methyl-2-oxopentanoic acid => (S)-2-Methylbutanoyl-CoA. (S)-3-Methyl-2-oxopentanoic acid + CoA + NAD+ <=> (S)-2-Methylbutanoyl-CoA + CO2 + NADH + H+ (R03171, EC 1.2.1.25). Catalysed by 2-oxoisovalerate dehydrogenase E1 component subunit alpha: BCKDHA; 2-oxoisovalerate dehydrogenase E1 component subunit beta: BCKDHB; dihydrolipoyl dehydrogenase: DLD; 2-oxoisovalerate dehydrogenase E2 component (dihydrolipoyl transacylase): DBT.
* Oxaloacetate <=> L-Aspartate. L-Aspartate + 2-Oxoglutarate <=> Oxaloacetate + L-Glutamate (R00355, EC 2.6.1.1). Catalysed by aspartate aminotransferase, cytoplasmic: GOT1, GOT1L1; aspartate aminotransferase, mitochondrial: GOT2.
* 4-Methyl-2-oxopentanoate <=> L-Leucine. L-Leucine + 2-Oxoglutarate <=> 4-Methyl-2-oxopentanoate + L-Glutamate (R01090, EC 2.6.1.42). Catalysed by branched-chain amino acid aminotransferase: BCAT2, BCAT1.
* 4-Methyl-2-oxopentanoate => 3-Methylbutanoyl-CoA. 4-Methyl-2-oxopentanoate + CoA + NAD+ <=> 3-Methylbutanoyl-CoA + CO2 + NADH + H+ (R01651, EC 1.2.1.25). Catalysed by 2-oxoisovalerate dehydrogenase E1 component subunit alpha: BCKDHA; 2-oxoisovalerate dehydrogenase E1 component subunit beta: BCKDHB; dihydrolipoyl dehydrogenase: DLD; 2-oxoisovalerate dehydrogenase E2 component (dihydrolipoyl transacylase): DBT.
* L-Alanine <=> Pyruvate. L-Alanine + Glyoxylate <=> Pyruvate + Glycine (R00369, EC 2.6.1.44). Catalysed by alanine-glyoxylate transaminase / (R)-3-amino-2-methylpropionate-pyruvate transaminase: AGXT2; alanine-glyoxylate transaminase / serine-glyoxylate transaminase / serine-pyruvate transaminase: AGXT (113425051).
* Links 2-Oxo-5-methylthiopentanoic acid and Homomethionine. 2-Oxo-5-methylthiopentanoic acid + L-Amino acid <=> Homomethionine + 2-Oxo acid (R08622, EC 2.6.1.-). Catalysed by branched-chain amino acid aminotransferase: BCAT2, BCAT1.
* Links 2-Oxo-6-methylthiohexanoic acid and Dihomomethionine. 2-Oxo-6-methylthiohexanoic acid + L-Amino acid <=> Dihomomethionine + 2-Oxo acid (R08626, EC 2.6.1.-). Catalysed by branched-chain amino acid aminotransferase: BCAT2, BCAT1.

Modules complete in this genome
* Lysine degradation, lysine => saccharopine => acetoacetyl-CoA (M00032)
* Citrate cycle, first carbon oxidation, oxaloacetate => 2-oxoglutarate (M00010)
* Pyruvate oxidation, pyruvate => acetyl-CoA (M00307)
